blankName (bsc-life/mteapy): Serotonin and melatonin biosynthesis
Organism: Homo sapiens
20 reactions and 54 genes.

1. L-tryptophan,tetrahydrobiopterin:oxygen oxidoreductase(5-hydroxylating) (MAR04537), EC 1.14.16.4
   O2 + tetrahydrobiopterin + tryptophan => 4alpha-hydroxytetrahydrobiopterin + 5-hydroxy-L-tryptophan  (cytosol)
   Genes: TPH1 or TPH2

2. 5-Hydroxy-L-tryptophan decarboxy-lyase (MAR04545), EC 4.1.1.28
   5-hydroxy-L-tryptophan + H+ => CO2 + serotonin  (cytosol)
   Genes: DDC
   Evidence: PMID 11513473

3. acetyl-CoA:aralkylamine N-acetyltransferase (MAR04546), EC 2.3.1.87
   acetyl-CoA + serotonin => CoA + H+ + N-acetyl-serotonin  (cytosol)
   Genes: AANAT

4. S-adenosyl-L-homocysteine:N-acetylserotonin O-methyltransferase (MAR04547), EC 2.1.1.4
   N-acetyl-serotonin + SAM => H+ + melatonin + SAH  (cytosol)
   Genes: ASMT

5. melatonin,NADPH---hemoprotein reductase:oxygen oxidoreductase (MAR04548), EC 1.14.14.1
   6-hydroxymelatonin + H+ <=> hydroxide + melatonin  (cytosol)
   Genes: CYP1B1 or CYP1A1 or CYP1A2
   Evidence: PMID 12044950

6. MAR04552
   hydroxide + melatonin <=> melatonin radical  (cytosol)
   Evidence: PMID 12044950

7. MAR04553
   cyclic-3-hydroxymelatonin + H2O <=> hydroxide + melatonin radical  (cytosol)
   Evidence: PMID 12044950

8. melatonin:oxygen 2,3-dioxygenase (indole-decyclizing) (MAR04550), EC 1.13.11.52
   melatonin + O2 => formyl-N-acetyl-5-methoxykynurenamine  (cytosol)
   Genes: IDO1 or IDO2
   Evidence: PMID 12044950, 12044950

9. MAR04551
   2 formyl-N-acetyl-5-methoxykynurenamine + H2O2 => CO2 + formate + H+ + 2 N-acetyl-5-methoxykynuramine  (cytosol)
   Evidence: PMID 12044950

10. MAR04554
   6-hydroxy-1,2,3,4-tetrahydro-beta-carboline + H2O <=> formaldehyde + serotonin  (cytosol)
   Evidence: PMID 8891913

11. S-Adenosyl-L-methionine:amine N-methyltransferase (MAR04555), EC 2.1.1.49
   SAM + serotonin => H+ + N-methylserotonin + SAH  (cytosol)
   Genes: INMT

12. S-Adenosyl-L-methionine:amine N-methyltransferase (MAR04556), EC 2.1.1.49
   N-methylserotonin + SAM <=> bufotenine + 2 H+ + SAH  (cytosol)
   Genes: INMT

13. 5-hydroxytryptamine:oxygen 2,3-dioxygenase (indole-decyclizing) (MAR04557), EC 1.13.11.52
   O2 + serotonin => formyl-5-hydroxykynurenamine  (cytosol)
   Genes: IDO1 or IDO2

14. 5-Hydroxytryptamine:oxygen oxidoreductase(deaminating)(flavin-containing) (MAR04558), EC 1.4.3.4
   H2O + O2 + serotonin => 5-hydroxyindoleacetaldehyde + H+ + H2O2 + NH3  (cytosol)
   Genes: MAOB or MAOA

15. 5-Hydroxyindoleacetaldehyde:NAD+ oxidoreductase (MAR04559), EC 1.2.1.3
   5-hydroxyindoleacetaldehyde + H2O + NAD+ => 5-hydroxyindoleacetate + 2 H+ + NADH  (cytosol)
   Genes: ALDH3A2 or ALDH2 or ALDH1B1 or ALDH9A1 or ALDH7A1
   Evidence: PMID 8155713, 8605195

16. S-Adenosyl-L-methionine:N-acetylserotonin O-methyltransferase (MAR04564), EC 2.1.1.4
   5-hydroxyindoleacetate + SAM => 5-methoxyindoleacetate + H+ + SAH  (cytosol)
   Genes: ASMT

17. 5-hydroxyindoleacetaldehyde:oxygen oxidoreductase (MAR04560), EC 1.2.3.1
   5-hydroxyindoleacetaldehyde + H2O + O2 => 5-hydroxyindoleacetate + H+ + H2O2  (cytosol)
   Genes: AOX1
   Evidence: PMID 11569919, 16143537

18. MAR04561, EC 1.1.1.1
   5-hydroxyindoleacetaldehyde + H+ + NADPH <=> 5-hydroxytryptophol + NADP+  (cytosol)
   Genes: ADHFE1 or ADH6 or ADH1A or ADH7 or ADH1B or ADH5 or ADH4 or ADH1C
   Evidence: PMID 10336614, 10336614, 10336614

19. MAR04563, EC 2.1.1.6
   5-hydroxytryptophol + SAM => 5-methoxytryptophol + H+ + SAH  (cytosol)
   Genes: COMT or LRTOMT
   Evidence: PMID 7743212, 11821057

20. MAR04549, EC 2.8.2.-
   6-hydroxymelatonin-sulfate + H+ <=> 6-hydroxymelatonin + sulfite  (cytosol)
   Genes: NDST1 or UST or CHST10 or CHST8 or SULT4A1 or CHST5 or HS6ST1 or NDST4 or CHST4 or CHST7 or HS2ST1 or CHST9 or GAL3ST2 or NDST3 or NDST2 or HS6ST2 or SULT1B1 or CHST2 or GAL3ST3 or CHST6 or HS6ST3 or GAL3ST4 or SULT1C4 or SULT1C2 or SULT1A3

Genes: TPH1, TPH2, DDC, AANAT, ASMT, CYP1B1, CYP1A1, CYP1A2, NDST1, UST, CHST10, CHST8, SULT4A1, CHST5, HS6ST1, NDST4, CHST4, CHST7, HS2ST1, CHST9, GAL3ST2, NDST3, NDST2, HS6ST2, SULT1B1, CHST2, GAL3ST3, CHST6, HS6ST3, GAL3ST4, SULT1C4, SULT1C2, SULT1A3, IDO1, IDO2, INMT, MAOB, MAOA, ALDH3A2, ALDH2, ALDH1B1, ALDH9A1, ALDH7A1, AOX1, ADHFE1, ADH6, ADH1A, ADH7, ADH1B, ADH5, ADH4, ADH1C, COMT, LRTOMT